AGORA2 Streptococcus pneumoniae EU NP02: Butanoate metabolism
Organism: Streptococcus pneumoniae EU NP02
4 reactions and 6 genes.

1. acetolactate decarboxylase (ACLDC), EC 4.1.1.5
   (S)-2-Acetolactate + proton -> (R)-Acetoin + Carbon dioxide  (cytosol)
   Genes: CN67_RS11305

2. acetoin dehydrogenase complex (ACTNDH), EC 2.3.1.190
   (R)-Acetoin + Coenzyme A + Nicotinamide adenine dinucleotide <-> Acetaldehyde + Acetyl-CoA + proton + Nicotinamide adenine dinucleotide - reduced  (cytosol)
   Genes: CN67_RS10300 and CN67_RS10295 and CN67_RS10305 and CN67_RS10290

3. R R butanediol dehydrogenase (BTDD_RR), EC 1.1.1.4
   R R 2 3 Butanediol + Nicotinamide adenine dinucleotide <-> (R)-Acetoin + proton + Nicotinamide adenine dinucleotide - reduced  (cytosol)
   Genes: CN67_RS05220

4. (S,S)-Butane-2,3-diol:NAD+ oxidoreductase (SBTDOX), EC 1.1.1.76
   (S,S)-2,3-Butanediol + Nicotinamide adenine dinucleotide <-> (S)-Acetoin + proton + Nicotinamide adenine dinucleotide - reduced  (cytosol)
   Genes: CN67_RS05220

Genes: CN67_RS11305, CN67_RS10300, CN67_RS10295, CN67_RS10305, CN67_RS10290, CN67_RS05220